One subsystem of AGORA2 Streptococcus agalactiae GB00911, a genome-scale metabolic model of Streptococcus agalactiae GB00911, version 2.01: 22 reactions and 19 genes.

reaction | equation | compartment | EC | gene rule | PMID
Carbamoyl-Phosphate Synthase (Glutamine-Hydrolysing) | 2 ATP + L-glutamine + Water + Bicarbonate => 2 ADP + Carbamoyl phosphate + L-glutamate + 2 proton + hydrogenphosphate | cytosol | 6.3.5.5 | 1154947.3.1048_4.peg or 1154947.3.109_1.peg or 1154947.3.110_4.peg | -
aspartate carbamoyltransferase | L-aspartate + Carbamoyl phosphate => N-Carbamoyl-L-aspartate + proton + hydrogenphosphate | cytosol | 2.1.3.2 | 1154947.3.1047_5.peg | -
Dihydroorotase | (S)-dihydroorotate + Water <=> N-Carbamoyl-L-aspartate + proton | cytosol | 3.5.2.3 | 1154947.3.1046_6.peg or 1154947.3.718_6.peg | -
CTP Synthase (Glutamine) | ATP + L-glutamine + Water + UTP => ADP + CTP + L-glutamate + 2 proton + hydrogenphosphate | cytosol | 6.3.4.2 | 1154947.3.418_19.peg | -
Fumarate dependent DHORD | (S)-dihydroorotate + Fumarate => Orotate + Succinate | cytosol | 1.3.98.1 | 1154947.3.1917_9.peg | -
Orotidine-5-phosphate pyrophosphate phosphoribosyltransferase | Orotate + 5-Phospho-alpha-D-ribose 1-diphosphate => Orotidine 5-phosphate + Diphosphate | cytosol | 2.4.2.10 | 1154947.3.1045_13.peg | -
Orotidine-5-Phosphate Decarboxylase | proton + Orotidine 5-phosphate => Carbon dioxide + UMP | cytosol | 4.1.1.23 | 1154947.3.1044_14.peg | -
Uridine Kinase (ATP:Uridine) | ATP + Uridine => ADP + proton + UMP | cytosol | 2.7.1.213, 2.7.1.48 | SAG0356_RS119260 or WP_001227819.1 | -
cytidine kinase (dCTP:Cytidine) | Cytidine + dCTP => CMP + dCDP + proton | cytosol | 2.7.1.48 | SAG0356_RS119260 | -
cytidine kinase (dUTP:Cytidine) | Cytidine + dUTP => CMP + dUDP + proton | cytosol | 2.7.1.48 | SAG0356_RS119260 | -
cytidine kinase (dATP:Cytidine) | Cytidine + dATP => CMP + dADP + proton | cytosol | 2.7.1.48 | SAG0356_RS119260 | -
cytidine kinase (dGTP:Cytidine) | Cytidine + dGTP => CMP + dGDP + proton | cytosol | 2.7.1.48 | SAG0356_RS119260 | -
cytidine kinase (dTTP:Cytidine) | Cytidine + dTTP => CMP + dTDP + proton | cytosol | 2.7.1.48 | SAG0356_RS119260 | -
uridine kinase (GTP:Uridine) | GTP + Uridine => GDP + proton + UMP | cytosol | 2.7.1.48 | SAG0356_RS119260 or WP_001227819.1 | -
uridine kinase (ITP:Uridine) | ITP(3-) + Uridine => proton + IDP(3-) + UMP | cytosol | 2.7.1.48 | SAG0356_RS119260 or WP_001227819.1 | -
uridine kinase (UTP:Uridine) | Uridine + UTP => proton + UDP + UMP | cytosol | 2.7.1.48 | SAG0356_RS119260 | -
uridine kinase (dCTP:Uridine) | dCTP + Uridine => dCDP + proton + UMP | cytosol | 2.7.1.48 | SAG0356_RS119260 | -
uridine kinase (dUTP:Uridine) | dUTP + Uridine => dUDP + proton + UMP | cytosol | 2.7.1.48 | SAG0356_RS119260 | -
uridine kinase (dATP:Uridine) | dATP + Uridine => dADP + proton + UMP | cytosol | 2.7.1.48 | SAG0356_RS119260 | -
uridine kinase (dGTP:Uridine) | dGTP + Uridine => dGDP + proton + UMP | cytosol | 2.7.1.48 | SAG0356_RS119260 | -
uridine kinase (dTTP:Uridine) | dTTP + Uridine => dTDP + proton + UMP | cytosol | 2.7.1.48 | SAG0356_RS119260 | -
yUMP synthetase | alpha-D-Ribose 5-phosphate + uracil <=> Water + Pseudouridine 5-phosphate | cytosol | 4.2.1.70 | (SAG0356_RS115150 and SAG0356_RS118420) or (unknown gene and SAG0356_RS119830 and unknown gene and (WP_001222206.1 or SAG0356_RS117335) and (SAG0356_RS114350 or SAG0356_RS119140) and unknown gene) | -

Subsystem: Pyrimidine synthesis